OptFlux repository model iSS884: Inositol phosphate metabolism
Organism: an organism that the file does not name
20 reactions and 14 genes.

1. 1D-myo-inositol-3-phosphate lyase (isomerizing)
   alpha-D-Glucose 6-phosphate_C6H13O9P => 1D-myo-Inositol 3-phosphate_C6H13O9P  (cytosol)
   Genes: PICST_29246

2. 1D-myo-Inositol 3-phosphate phosphohydrolase
   H2O_H2O + 1D-myo-Inositol 3-phosphate_C6H13O9P => Orthophosphate_H3PO4 + myo-Inositol_C6H12O6  (cytosol)

3. 1D-myo-Inositol 4-phosphate phosphohydrolase
   H2O_H2O + myo-Inositol 4-phosphate_C6H13O9P <=> Orthophosphate_H3PO4 + myo-Inositol_C6H12O6  (cytosol)
   Genes: ((PICST_58872 or PICST_82710) or PICST_87949) or PICST_58872

4. ATP:myo-inositol 1-phosphotransferase
   myo-Inositol_C6H12O6 + ATP_C10H16N5O13P3 <=> Inositol 1-phosphate_C6H13O9P + ADP_C10H15N5O10P2  (cytosol)

5. 1D-myo-Inositol 1-phosphate phosphohydrolase
   H2O_H2O + Inositol 1-phosphate_C6H13O9P => Orthophosphate_H3PO4 + myo-Inositol_C6H12O6  (cytosol)

6. CDP-diacylglycerol:myo-inositol 3-phosphatidyltransferase
   myo-Inositol_C6H12O6 + CDP-diacylglycerol_C14H19N3O15P2R2 => CMP_C9H14N3O8P + 1-Phosphatidyl-D-myo-inositol_C11H17O13PR2  (cytosol)
   Genes: PICST_28132

7. 1-Phosphatidyl-D-myo-inositol inositolphosphohydrolase
   H2O_H2O + 1-Phosphatidyl-D-myo-inositol_C11H17O13PR2 => 1,2-Diacyl-sn-glycerol_C5H6O5R2 + Inositol 1-phosphate_C6H13O9P  (cytosol)
   Genes: PICST_70308

8. ATP:1-Phosphatidyl-1D-myo-inositol 4-phosphotransferase
   1-Phosphatidyl-D-myo-inositol_C11H17O13PR2 + ATP_C10H16N5O13P3 => 1-Phosphatidyl-1D-myo-inositol 4-phosphate_C11H18O16P2R2 + ADP_C10H15N5O10P2  (cytosol)
   Genes: PICST_49430 or PICST_79239

9. phosphoinositide 5-phosphatase
   H2O_H2O + 1-Phosphatidyl-1D-myo-inositol 4-phosphate_C11H18O16P2R2 => Orthophosphate_H3PO4 + 1-Phosphatidyl-D-myo-inositol_C11H17O13PR2  (cytosol)
   Genes: PICST_87949

10. UDP-N-acetyl-D-glucosamine:phosphatidylinositol N-acetyl-D-glucosaminyltransferase
   1-Phosphatidyl-D-myo-inositol_C11H17O13PR2 + UDP-N-acetyl-D-glucosamine_C17H27N3O17P2 <=> UDP_C9H14N2O12P2 + N-Acetyl-D-glucosaminylphosphatidylinositol_C19H30NO18PR2  (cytosol)
   Genes: PICST_50490

11. ATP:1-phosphatidyl-1D-myo-inositol 3-phosphotransferase
   1-Phosphatidyl-D-myo-inositol_C11H17O13PR2 + ATP_C10H16N5O13P3 => 1-Phosphatidyl-1D-myo-inositol 3-phosphate_C11H18O16P2R2 + ADP_C10H15N5O10P2  (cytosol)
   Genes: PICST_42745

12. ATP:1-phosphatidyl-1D-myo-inositol-4,5-bisphosphate
   H2O_H2O + 1-Phosphatidyl-1D-myo-inositol 3-phosphate_C11H18O16P2R2 => Orthophosphate_H3PO4 + 1-Phosphatidyl-D-myo-inositol_C11H17O13PR2  (cytosol)
   Genes: PICST_82137

13. D-myo-Inositol-1,4-bisphosphate 1-phosphohydrolase
   H2O_H2O + 1D-myo-Inositol 1,4-bisphosphate_C6H14O12P2 <=> Orthophosphate_H3PO4 + myo-Inositol 4-phosphate_C6H13O9P  (cytosol)
   Genes: PICST_58872 and PICST_82710

14. ATP:1-phosphatidyl-1D-myo-inositol-4-phosphate 5-phosphotransferase
   1-Phosphatidyl-1D-myo-inositol 4-phosphate_C11H18O16P2R2 + ATP_C10H16N5O13P3 => 1-Phosphatidyl-D-myo-inositol 4,5-bisphosphate_C11H19O19P3R2 + ADP_C10H15N5O10P2  (cytosol)
   Genes: PICST_59054 and PICST_64487

15. Phosphatidyl-myo-inositol-4,5-bisphosphate 4-phosphohydrolase
   H2O_H2O + 1-Phosphatidyl-D-myo-inositol 4,5-bisphosphate_C11H19O19P3R2 => Orthophosphate_H3PO4 + 1-Phosphatidyl-1D-myo-inositol 4-phosphate_C11H18O16P2R2  (cytosol)
   Genes: PICST_58872 and PICST_82710

16. 1-Phosphatidyl-1D-myo-inositol-4,5-bisphosphate
   H2O_H2O + 1-Phosphatidyl-D-myo-inositol 4,5-bisphosphate_C11H19O19P3R2 => 1,2-Diacyl-sn-glycerol_C5H6O5R2 + D-myo-Inositol 1,4,5-trisphosphate_C6H15O15P3  (cytosol)
   Genes: PICST_42966

17. D-myo-Inositol 1,4,5-trisphosphate
   H2O_H2O + D-myo-Inositol 1,4,5-trisphosphate_C6H15O15P3 => Orthophosphate_H3PO4 + 1-Phosphatidyl-D-myo-inositol 4,5-bisphosphate_C11H19O19P3R2  (cytosol)
   Genes: PICST_87949

18. D-myo-Inositol-1,4,5-trisphosphate 5-phosphohydrolase
   H2O_H2O + D-myo-Inositol 1,4,5-trisphosphate_C6H15O15P3 => Orthophosphate_H3PO4 + 1D-myo-Inositol 1,4-bisphosphate_C6H14O12P2  (cytosol)
   Genes: PICST_58872 and PICST_82710

19. ATP:1D-myo-inositol-1,4,5-trisphosphate 6-phosphotransferase
   ATP_C10H16N5O13P3 + D-myo-Inositol 1,4,5-trisphosphate_C6H15O15P3 => 1D-myo-Inositol 1,4,5,6-tetrakisphosphate_C6H16O18P4 + ADP_C10H15N5O10P2  (cytosol)

20. 1D-myo-Inositol 1,4,5,6-tetrakisphosphate
   H2O_H2O + 1D-myo-Inositol 1,4,5,6-tetrakisphosphate_C6H16O18P4 => ATP_C10H16N5O13P3 + D-myo-Inositol 1,4,5-trisphosphate_C6H15O15P3  (cytosol)
   Genes: PICST_87949